Purine and Pyrimidine Biosynthesis in Achromobacter xylosoxidans
Subsystem of Achromobacter xylosoxidans GCA_900475575.1 (cristalzucsd/Achromobacter_xylosoxidans), a genome-scale metabolic model of Achromobacter xylosoxidans. It holds 27 reactions and 22 genes.
The model file names no subsystems; reactions are grouped by the subsystem or pathway that their identifiers have in BiGG, VMH, KEGG or MetaCyc, so a group may be only a fragment of its pathway.

reaction | equation | compartment | EC | gene rule | PMID
Dihydroorotase | (S)-Dihydroorotate + H2O ⇌ H+ + N-Carbamoyl-L-aspartate | cytoplasm | 3.5.2.3 | G_SQG70378__46__1 [SQG70378.1] | -
Orotidine-5'-phosphate decarboxylase | H+ + Orotidine 5'-phosphate → UMP + CO2 | cytoplasm | 4.1.1.23 | G_SQG77405__46__1 [SQG77405.1] | -
Orotate phosphoribosyltransferase | Orotidine 5'-phosphate + Diphosphate ⇌ 5-Phospho-alpha-D-ribose 1-diphosphate + Orotate | cytoplasm | 2.4.2.10 | G_SQG78001__46__1 [SQG78001.1] | -
Glutamine phosphoribosyldiphosphate amidotransferase | L-Glutamine + H2O + 5-Phospho-alpha-D-ribose 1-diphosphate → Diphosphate + L-Glutamate + 5-Phospho-beta-D-ribosylamine | cytoplasm | 2.4.2.14 | G_SQG72024__46__1 [SQG72024.1] or G_SQG72024__46__1 [SQG72024.1] | -
Phosphoribosylglycinamide synthase | ATP + Glycine + 5-Phospho-beta-D-ribosylamine ⇌ H+ + ADP + Phosphate + N1-(5-Phospho-D-ribosyl)glycinamide | cytoplasm | 6.3.4.13 | G_SQG71476__46__1 [SQG71476.1] | -
Phosphoribosylglycinamide formyltransferase | 10-Formyltetrahydrofolate + N1-(5-Phospho-D-ribosyl)glycinamide ⇌ H+ + 5,6,7,8-Tetrahydrofolate + N2-Formyl-N1-(5-phospho-D-ribosyl)glycinamide | cytoplasm | 2.1.2.2 | G_SQG75762__46__1 [SQG75762.1] | -
Phosphoribosylformylglycinamidine synthase | ATP + L-Glutamine + H2O + N2-Formyl-N1-(5-phospho-D-ribosyl)glycinamide → 2-(Formamido)-N1-(5-phospho-D-ribosyl)acetamidine + H+ + ADP + Phosphate + L-Glutamate | cytoplasm | 6.3.5.3 | G_SQG75241__46__1 [SQG75241.1] or G_SQG75241__46__1 [SQG75241.1] | -
Phosphoribosylaminoimidazole synthase | 2-(Formamido)-N1-(5-phospho-D-ribosyl)acetamidine + ATP → 2 H+ + ADP + 5-amino-1-(5-phospho-D-ribosyl)imidazole + Phosphate | cytoplasm | 6.3.3.1 | G_SQG70491__46__1 [SQG70491.1] | -
Phosphoribosylaminoimidazole carboxylase | 5-amino-1-(5-phospho-D-ribosyl)imidazole + ATP + Bicarbonate → H+ + ADP + Phosphate + 5-phosphoribosyl-5-carboxyaminoimidazole | cytoplasm | 6.3.4.18 | G_SQG76995__46__1 [SQG76995.1] | -
Phosphoribosylaminoimidazole carboxylase (mutase rxn) | 5-amino-1-(5-phospho-D-ribosyl)imidazole-4-carboxylate ⇌ 5-phosphoribosyl-5-carboxyaminoimidazole | cytoplasm | 5.4.99.18 | G_SQG76996__46__1 [SQG76996.1] | -
Phosphoribosylaminoimidazolecarboxamide formyltransferase | 10-Formyltetrahydrofolate + 5-Amino-1-(5-Phospho-D-ribosyl)imidazole-4-carboxamide ⇌ 5,6,7,8-Tetrahydrofolate + 5-Formamido-1-(5-phospho-D-ribosyl)imidazole-4-carboxamide | cytoplasm | 2.1.2.3 | G_SQG70592__46__1 [SQG70592.1] | -
IMP cyclohydrolase | IMP + H2O ⇌ 5-Formamido-1-(5-phospho-D-ribosyl)imidazole-4-carboxamide | cytoplasm | 2.1.2.3, 3.5.4.10 | G_SQG70592__46__1 [SQG70592.1] | -
GAR transformylase-T | ATP + Formate + N1-(5-Phospho-D-ribosyl)glycinamide → H+ + ADP + Phosphate + N2-Formyl-N1-(5-phospho-D-ribosyl)glycinamide | cytoplasm | 2.1.2.- | G_SQG77965__46__1 [SQG77965.1] | -
Dihydoorotic acid dehydrogenase (quinone8) | (S)-Dihydroorotate + Ubiquinone-8 → Ubiquinol-8 + Orotate | cytoplasm | - | G_SQG70622__46__1 [SQG70622.1] | -
Aspartate carbamoyltransferase | L-Aspartate + Carbamoyl phosphate → H+ + Phosphate + N-Carbamoyl-L-aspartate | cytoplasm | 2.1.3.2 | G_SQG70198__46__1 [SQG70198.1] or G_SQG71299__46__1 [SQG71299.1] | -
Phosphoribosylaminoimidazolesuccinocarboxamide synthase | L-Aspartate + 5-amino-1-(5-phospho-D-ribosyl)imidazole-4-carboxylate + ATP → H+ + ADP + Phosphate + (S)-2-[5-Amino-1-(5-phospho-D-ribosyl)imidazole-4-carboxamido]succinate | cytoplasm | 6.3.2.6 | G_SQG76999__46__1 [SQG76999.1] | -
Adenylosuccinate lyase | (S)-2-[5-Amino-1-(5-phospho-D-ribosyl)imidazole-4-carboxamido]succinate ⇌ 5-Amino-1-(5-Phospho-D-ribosyl)imidazole-4-carboxamide + Fumarate | cytoplasm | 4.3.2.2 | G_SQG71359__46__1 [SQG71359.1] | -
Adenylsuccinate lyase | N6-(1,2-Dicarboxyethyl)-AMP ⇌ Fumarate + AMP | cytoplasm | 4.3.2.2 | G_SQG71359__46__1 [SQG71359.1] | -
Fumarate dependent DHORD | (S)-Dihydroorotate + Fumarate → Orotate + Succinate | cytoplasm | 1.3.98.1 | - | -
Purine Nucleoside Phorphoramidase | GMP-N-?-(N-?-acetyl lysine methyl ester) 5'-phosphoramidate + H2O → N-?-acetyl lysine methyl ester + GMP | cytoplasm | - | G_SQG69780__46__1 [SQG69780.1] | -
GMP reductase | 2 H+ + GMP + Nicotinamide adenine dinucleotide phosphate - reduced → IMP + Ammonium + Nicotinamide adenine dinucleotide phosphate | cytoplasm | 1.7.1.7 | G_SQG75035__46__1 [SQG75035.1] | -
Adenylosuccinate synthase | L-Aspartate + IMP + GTP → 2 H+ + Phosphate + GDP + N6-(1,2-Dicarboxyethyl)-AMP | cytoplasm | 6.3.4.4 | G_SQG71545__46__1 [SQG71545.1] | -
IMP dehydrogenase | IMP + Nicotinamide adenine dinucleotide + H2O → H+ + Xanthosine 5'-phosphate + Nicotinamide adenine dinucleotide - reduced | cytoplasm | 1.1.1.205 | G_SQG75035__46__1 [SQG75035.1] | -
GMP synthase | ATP + L-Glutamine + Xanthosine 5'-phosphate + H2O → 2 H+ + Diphosphate + L-Glutamate + GMP + AMP | cytoplasm | 6.3.5.2 | G_SQG75033__46__1 [SQG75033.1] | -
GMP synthase | Ammonium + ATP + Xanthosine 5'-phosphate → 2 H+ + Diphosphate + GMP + AMP | cytoplasm | 6.3.5.2 | G_SQG75033__46__1 [SQG75033.1] | -
Dihydroorotic acid (menaquinone-8) | (S)-Dihydroorotate + Menaquinone 8 → Menaquinol 8 + Orotate | cytoplasm | - | - | -
CTP synthase (glutamine) | ATP + UTP + L-Glutamine + H2O → 2 H+ + CTP + ADP + Phosphate + L-Glutamate | cytoplasm | 6.3.4.2 | G_SQG71074__46__1 [SQG71074.1] | -